Organism: Yersinia frederiksenii
Category: Metabolite Pathway / Metabolic
Propagated by homology from SMP0653518

Summary:
The metabolism of 1-Acyl-sn-glycero-3-phosphoethanolamine compounds represents a tightly coordinated sequence of biosynthetic and degradative processes that connect lipid metabolism with central carbon pathways such as glycolysis. The pathway typically begins with the formation of glycerol 3-phosphate, generated through the NADPH-dependent reduction of dihydroxyacetone phosphate (DHAP) by glycerol-3-phosphate dehydrogenase, linking the lipid pathway to glycolytic intermediates. This glycerol 3-phosphate then serves as a foundational scaffold for phospholipid biosynthesis. In the first acylation step, glycerol-3-phosphate acyltransferase transfers an acyl group from a corresponding acyl-CoA (such as lauroyl-, myristoyl-, or palmitoyl-CoA) to the sn-1 position, producing a lysophosphatidic acid (LysoPA) species. A second acyl chain, typically unsaturated, is added at the sn-2 position by 1-acylglycerol-3-phosphate O-acyltransferase, forming a fully acylated phosphatidic acid (PA). This PA is then activated by CDP-diglyceride synthetase using cytidine triphosphate (CTP) to yield CDP-diacylglycerol (CDP-DG), a key intermediate in the biosynthesis of phospholipids. Through the action of phosphatidylserine synthase, L-serine is incorporated to form phosphatidylserine (PS), which is subsequently decarboxylated by phosphatidylserine decarboxylase to produce phosphatidylethanolamine (PE). This PE can then undergo N-acylation of its ethanolamine headgroup, catalyzed by phospholipase A1, which transfers an additional acyl group (often saturated) from an acyl-CoA to form 1-Acyl-sn-glycero-3-phosphoethanolamine (N-acyl-PE). At this point, the N-acyl-PE molecule may function as a membrane-associated signaling or structural lipid. However, it can also be routed back into central metabolism. Glycerophosphoryl diester phosphodiesterase hydrolyzes the compound to yield 1-acyl-sn-glycerol 3-phosphate, ethanolamine, and a proton. The liberated ethanolamine is further catabolized by ethanolamine ammonia-lyase, which converts it into acetaldehyde and ammonia. Acetaldehyde is then oxidized by acetaldehyde dehydrogenase in the presence of NAD⁺ and Coenzyme A to form acetyl-CoA, a core metabolic intermediate that feeds directly into the TCA cycle or glycolysis via the acetyl-CoA.

Pathway: 2-Acyl-sn-glycero-3-phosphoethanolamine (N-C16:0) metabolism (SMP0699110)